One subsystem of Halo-GEM_v1 (Halo-GEM), a genome-scale metabolic model of an organism that the file does not name: 19 reactions and 18 genes.

- HMA + UDP-N-acetyl-alpha-D-glucosamine <=> Acyl carrier protein + UDP-3-O-[(3R)-3-hydroxymyristoyl]-N-acetyl-alpha-D-glucosamine in the cytosol. UDP-N-acetylglucosamine acyltransferase (EC 2.3.1.129), encoded by TD01GL000535 and TD01GL002266.
- UDP-3-O-[(3R)-3-hydroxymyristoyl]-N-acetyl-alpha-D-glucosamine + H2O => acetate + UDP-3-O-(3-hydroxymyristoyl)-alpha-D-glucosamine in the cytosol. UDP-3-O-acetylglucosamine deacetylase (EC 3.5.1.108), encoded by TD01GL002295.
- HMA + UDP-3-O-(3-hydroxymyristoyl)-alpha-D-glucosamine => Acyl carrier protein + UDP-2-N,3-O-bis[(3R)-3-hydroxytetradecanoyl]-alpha-D-glucosamine + H+ in the cytosol. UDP-3-O-(3-hydroxymyristoyl)glucosamine acyltransferase (EC 2.3.1.191), encoded by TD01GL000533.
- UDP-2-N,3-O-bis[(3R)-3-hydroxytetradecanoyl]-alpha-D-glucosamine + H2O => lipid X + 2 H+ + UMP in the cytosol. UDP-sugar hydrolase (EC 3.6.1.54), encoded by TD01GL001742.
- lipid X + UDP-2-N,3-O-bis[(3R)-3-hydroxytetradecanoyl]-alpha-D-glucosamine => lipid A disaccharide (E. coli) + H+ + UDP in the cytosol. Lipid A disaccaride synthase (EC 2.4.1.182), encoded by TD01GL000536.
- ATP + lipid A disaccharide (E. coli) => ADP + lipid IVA + H+ in the cytosol. Tetraacyldisaccharide 4'kinase (EC 2.7.1.130), encoded by TD01GL002282.
- CMP-3-deoxy-beta-D-manno-octulosonate + lipid IVA => CMP + alpha-Kdo-(2rarr6)-lipid IVA + H+ in the cytosol. 3-deoxy-D-manno-octulosonic acid transferase (EC 2.4.99.12), encoded by TD01GL000019.
- CMP-3-deoxy-beta-D-manno-octulosonate + alpha-Kdo-(2rarr6)-lipid IVA => CMP + alpha-Kdo-(2->4)-alpha-Kdo-(2->6)-lipid IVA + H+ in the cytosol. 3-deoxy-D-manno-octulosonic acid transferase (EC 2.4.99.13), encoded by TD01GL000019.
- alpha-Kdo-(2->4)-alpha-Kdo-(2->6)-lipid IVA + Cis-hexadec-9-enoyl-[acyl-carrier protein] (n-C16:1) => Acyl carrier protein + KDO(2)-lipid IV(A) with palmitoleoyl in the cytosol. Endotoxin Synthesis (palmitoleoyl ACP), encoded by TD01GL002921.
- Sedoheptulose7-phosphate => D-glycero-D-manno-heptose 7-phosphate in the cytosol. Sedoheptulose 7-phosphate isomerase (EC 5.3.1.28), encoded by TD01GL002314.
- ATP + D-glycero-D-manno-heptose 7-phosphate => ADP + H+ + D-Glycero-D-manno-heptose 1,7-bisphosphate in the cytosol. D-glycero-D-manno-heptose 7-phosphate kinase, encoded by TD01GL000018.
- H2O + D-Glycero-D-manno-heptose 1,7-bisphosphate => D-glycero-beta-D-manno-heptose 1-phosphate + phosphate in the cytosol. D-glycero-D-manno-heptose 1,7-bisphosphate phosphatase, encoded by TD01GL000005.
- ATP + D-glycero-beta-D-manno-heptose 1-phosphate + H+ => ADP-D-glycero-beta-D-manno-heptose + diphosphate in the cytosol. D-glycero-D-manno-hepose 1-phosphate adenyltransferase (EC 2.7.7.70), encoded by TD01GL000018.
- ADP-D-glycero-beta-D-manno-heptose => ADP-L-glycero-beta-D-manno-heptose in the cytosol. ADP-D-glycero-D-manno-heptose epimerase (EC 5.1.3.20), encoded by TD01GL000009.
- ADP-L-glycero-beta-D-manno-heptose + heptosyl-Kdo2-lipid A => ADP + (heptosyl)2-Kdo2-lipid A + H+ in the cytosol. Heptosyltransferase II (LPS core synthesis), encoded by TD01GL000010.
- aldehydo-D-arabinose 5-phosphate + phosphoenolpyruvate + H2O => 3-deoxy-D-manno-octulosonate 8-phosphate + phosphate in the cytosol. 3-deoxy -D-manno-octulosonic -acid 8-phosphate synthase (EC 2.5.1.55), encoded by TD01GL000732.
- 3-deoxy-D-manno-octulosonate 8-phosphate + H2O => 3-deoxy-alpha-D-manno-2-octulosonate + phosphate in the cytosol. 3-deoxy-manno-octulosonate-8-phosphatase (EC 3.1.3.45), encoded by TD01GL002338.
- CTP + 3-deoxy-alpha-D-manno-2-octulosonate => CMP-3-deoxy-beta-D-manno-octulosonate + diphosphate in the cytosol. 3-deoxy-manno-octulosonate cytidylyltransferase (EC 2.7.7.38), encoded by TD01GL002280.
- UDP-beta-L-threo-pentapyranos-4-ulose + L-glutamate <=> 2-oxoglutarate + UDP-4-amino-4-deoxy-beta-L-arabinopyranose in the cytosol. UDP-4''-ketopentose:UDP-4-amino-4-deoxy-L-arabinose aminotransferase (EC 2.6.1.87), encoded by TD01GL003259.

Genes: TD01GL000019, TD01GL001742, TD01GL000536, TD01GL002282, TD01GL002280, TD01GL002921, TD01GL000535, TD01GL002266, TD01GL000018, TD01GL000005, TD01GL002314, TD01GL000732, TD01GL002338, TD01GL000009, TD01GL000533, TD01GL002295, TD01GL003259, TD01GL000010

Subsystem: Lipopolysaccharide Biosynthesis / Recycling